Tyrosine metabolism in Homo sapiens
Subsystem of blankName (saracardoso/Metabolic_Models), a genome-scale metabolic model of Homo sapiens. It holds 53 reactions and 40 genes.

1. MAR04681, EC 4.1.1.28
   H+ + phenylalanine -> CO2 + phenethylamine  (cytosol)
   Genes: DDC Closed in the default model.

2. MAR04682, EC 1.4.3.4, 1.4.3.21
   H2O + O2 + phenethylamine -> H+ + H2O2 + NH3 + phenylacetaldehyde  (cytosol)
   Genes: AOC1 or MAOB or AOC3 or AOC2 or MAOA Closed in the default model.

3. MAR04683, EC 1.2.1.5, 1.2.1.39
   H2O + NAD+ + phenylacetaldehyde -> 2 H+ + NADH + phenylacetate  (cytosol)
   Genes: ALDH3B1 or ALDH3A1 or ALDH3B2 or ALDH1A3
   Evidence: PMID 15230339 Closed in the default model.

4. MAR04686, EC 1.2.1.5
   2 H+ + NADPH + phenylacetate -> H2O + NADP+ + phenylacetaldehyde  (cytosol)
   Genes: ALDH3B1 or ALDH3A1 or ALDH3B2 or ALDH1A3
   Evidence: PMID 17379813, 18621017 Closed in the default model.

5. Formation of Tyraminium (MAR11224)
   H+ + NADPH + O2 + phenethylamine -> H2O + NADP+ + tyramine  (cytosol)
   Evidence: PMID 23683503 Closed in the default model.

6. MAR08535, EC 2.8.2.1
   PAPS + tyramine -> H+ + PAP + tyramine-O-sulfate  (cytosol)
   Genes: SULT1A1 or SULT1A2 or SULT1A4 or SULT1A3 Closed in the default model.

7. Formation of Dopamine (MAR11225)
   H+ + NADPH + O2 + tyramine -> dopamine + H2O + NADP+  (cytosol)
   Evidence: PMID 23683503 Closed in the default model.

8. MAR07689, EC 2.8.2.1
   dopamine + PAPS -> dopamine-3-O-sulfate + H+ + PAP  (cytosol)
   Genes: SULT1A1 or SULT1A2 or SULT1A4 or SULT1A3

9. Dopamine 4-O-Sulfotransferase (MAR12001), EC 2.8.2.1
   dopamine + PAPS -> H+ + PAP + Dopamine 4-O-Sulphate  (cytosol)
   Genes: SULT1A1 or SULT1A3
   Evidence: PMID 23683503

10. Dopamine 4-O-Glucuronidation (MAR12002), EC 2.4.1.17
   dopamine + UDP-glucuronate -> H+ + UDP + Dopamine-4-O-Glucuronide  (cytosol)
   Genes: (CHPF and CHSY1) or CSGALNACT1 or CSGALNACT2 or CHSY3
   Evidence: PMID 19116261 Closed in the default model.

11. Dopamine 3-O-Glucuronidation (MAR12003), EC 2.4.1.17
   dopamine + UDP-glucuronate -> H+ + UDP + Dopamine-3-O-Glucuronide  (cytosol)
   Genes: (CHPF and CHSY1) or CSGALNACT1 or CSGALNACT2 or CHSY3
   Evidence: PMID 23683503 Closed in the default model.

12. Tyrosinase: Dopamine Oxidation (MAR12004), EC 1.14.18.1
   2 dopamine + O2 -> 2 dopamine-O-quinone + 2 H2O  (cytosol)
   Genes: TYR
   Evidence: PMID 10563835 Closed in the default model.

13. Dopamine-O-Quinone Cysteine Addition (MAR12018)
   cysteine + dopamine-O-quinone -> 5-S-Cysteinyldopamine  (cytosol)
   Evidence: PMID 9952424 Closed in the default model.

14. MAR04702, EC 4.1.1.-
   homogentisate + NADPH + O2 -> CO2 + gentisate aldehyde + H2O + NADP+  (cytosol)

15. MAR04703, EC 1.2.1.29
   gentisate aldehyde + H2O + NAD+ -> 2,5-dihydroxybenzoate + 2 H+ + NADH  (cytosol)
   Genes: AOX1
   Evidence: PMID 11569919, 16143537 Closed in the default model.

16. MAR04704, EC 1.2.3.1
   gentisate aldehyde + H2O + O2 -> 2,5-dihydroxybenzoate + H+ + H2O2  (cytosol)
   Genes: AOX1
   Evidence: PMID 11569919, 16143537

17. MAR07701, EC 1.11.1.-, 1.6.3.1
   H+ + NADPH + O2 -> H2O2 + NADP+  (cytosol)
   Genes: DUOX1 or DUOX2 Closed in the default model.

18. MAR08094
   noradrenaline + PAPS -> H+ + norepinephrine sulfate + PAP  (cytosol)
   Genes: SULT1A3

19. MAR08529, EC 1.4.3.6, 1.4.3.21, 1.4.3.22
   H2O + methylamine + O2 -> formaldehyde + H+ + H2O2 + NH3  (cytosol)
   Genes: AOC1 or AOC3 or AOC2 Closed in the default model.

20. MAR03935, EC 4.4.1.22
   formaldehyde + GSH <-> hydroxymethylglutathione  (cytosol)
   Genes: HMGCL

21. MAR08530, EC 1.1.1.1
   formaldehyde + GSH + NAD+ -> formylglutathione + H+ + NADH  (cytosol)
   Genes: ADHFE1 or ADH6 or ADH1A or ADH7 or ADH1B or ADH5 or ADH4 or ADH1C Closed in the default model.

22. MAR08534, EC 2.8.2.1
   PAPS + triiodothyronine -> 3,5,3-triiodothyronine-4-sulfate + H+ + PAP  (cytosol)
   Genes: SULT1A1 or SULT1A2 or SULT1A4 or SULT1A3 Closed in the default model.

23. MAR08537, EC 1.14.16.2
   O2 + tetrahydrobiopterin + tyrosine -> 4alpha-hydroxytetrahydrobiopterin + L-dopa  (cytosol)
   Genes: TH Closed in the default model.

24. MAR08542, EC 1.14.18.1
   2 L-dopa + O2 -> 2 H2O + 2 L-dopaquinone  (cytosol)
   Genes: TYR Closed in the default model.

25. MAR08541, EC 1.14.18.1
   O2 + 2 tyrosine -> 2 L-dopa  (cytosol)
   Genes: TYR Closed in the default model.

26. Methylamine Oxidase (MAR01515), EC 1.4.3.6
   H2O + methylamine + O2 -> formaldehyde + H2O2 + NH4+  (cytosol)
   Genes: AOC1 or AOC3 or AOC2
   Evidence: PMID 11136547, 14715500, 9131641 Closed in the default model.

27. Acetylation of Tyrosine (MAR11458), EC 2.3.1.1
   acetyl-CoA + tyrosine -> CoA + H+ + N-Acetyl-Tyrosine  (mitochondria)
   Evidence: PMID 7705801, 2507878, 11005799 Closed in the default model.

28. Alternative Route for Formation of Succinylacetone, from Fumarylacetoacetate (MAR11462)
   fumarylacetoacetate + H+ + NADH -> NAD+ + Succinyl-Acetoacetate  (cytosol)
   Evidence: PMID 270706, 8790725, 12052898, 16448836, 7246125, 8776026 Closed in the default model.

29. Alternative Route for Formation of Succinylacetone, from Succinyl-Acetoacetate (MAR11464)
   H+ + Succinyl-Acetoacetate -> CO2 + Succinylacetone  (cytosol)
   Evidence: PMID 270706, 8790725, 12052898, 16448836, 7246125, 8776026

30. Alternative Route for Formation of Succinylacetone, from Maleylacetoacetate (MAR11463)
   4-maleylacetoacetate + H+ + NADH -> NAD+ + Succinyl-Acetoacetate  (cytosol)
   Evidence: PMID 270706, 8790725, 12052898, 16448836, 7246125, 8776026

31. Formation of Vanilpyruvic Acid from Vanilalanine (MAR11467), EC 2.6.1.2
   3-O-methyldopa + AKG -> glutamate + Vanilpyruvic Acid  (cytosol)
   Genes: GPT2 or GPT Closed in the default model.

32. Formation of Vanil-Lactate (MAR11468)
   H+ + NADH + Vanilpyruvic Acid -> NAD+ + Vanil-Lactate  (cytosol) Closed in the default model.

33. Acetylation of 3-Methoxy-Tyrosine (MAR11470)
   acetyl-CoA + 3-O-methyldopa -> CoA + H+ + N-Acetylvanilalanine  (mitochondria) Closed in the default model.

34. 3, 4-Dihydroxyphenylethanol:NADP+ Reductase (MAR12005), EC 1.1.1.2
   3,4-dihydroxyphenylacetaldehyde + H+ + NADPH -> NADP+ + 3,4-Dihydroxyphenylethanol  (cytosol)
   Genes: AKR1A1
   Evidence: PMID 10797558

35. Gamma-Glutamyltransferase (MAR12014), EC 2.3.2.2
   H2O + 5-S-glutathionyl-L-dopa <-> glutamate + 5-S-Cysteinylglycine Dopa  (extracellular)
   Genes: GGT5
   Evidence: PMID 9195564

36. Cysteinylglycine Dipeptidase (MAR12015)
   H2O + 5-S-Cysteinylglycine Dopa -> glycine + 5-S-cysteinyldopa  (extracellular)
   Evidence: PMID 9195564 Closed in the default model.

37. MAR04685, EC 1.2.1.5, 1.2.1.39
   H2O + NAD+ + phenylacetaldehyde -> 2 H+ + NADH + phenylacetate  (mitochondria)
   Genes: ALDH3B1 or ALDH3A1 or ALDH3B2 or ALDH1A3
   Evidence: PMID 15230339 Closed in the default model.

38. MAR04687, EC 1.2.1.5
   2 H+ + NADPH + phenylacetate -> H2O + NADP+ + phenylacetaldehyde  (mitochondria)
   Genes: ALDH3B1 or ALDH3A1 or ALDH3B2 or ALDH1A3
   Evidence: PMID 17379813, 18621017 Closed in the default model.

39. MAR06988, EC 1.11.1.8
   2 H+ + H2O2 + 2 iodide -> 2 H2O + iodine  (cytosol)
   Genes: TPO

40. MAR08543, EC 1.11.1.8
   3-iodo-L-tyrosine + iodine -> 3,5-diiodo-L-tyrosine + H+ + iodide  (cytosol)
   Genes: TPO

41. MAR08544, EC 1.11.1.8
   iodine + tyrosine -> 3-iodo-L-tyrosine + H+ + iodide  (cytosol)
   Genes: TPO

42. MAR08533, EC 1.14.18.1
   2 2-carboxy-2,3-dihydro-5,6-dihydroxyindole + O2 -> 2 H2O + 2 L-dopachrome  (cytosol)
   Genes: TYR Closed in the default model.

43. MAR09733
   H+ + L-dopachrome -> CO2 + 5,6-dihydroxyindole  (cytosol) Closed in the default model.

44. MAR09734, EC 1.14.18.1
   O2 + 2 5,6-dihydroxyindole -> 2 H2O + 2 indole-5,6-quinone  (cytosol)
   Genes: TYR Closed in the default model.

45. MAR08540
   5,6-dihydroxyindole-2-carboxylate + O2 + indole-5,6-quinone -> H2O + eumelanin  (cytosol) Closed in the default model.

46. RE3198C (MAR03599)
   H+ + L-dopachrome + NADH -> 2-carboxy-2,3-dihydro-5,6-dihydroxyindole + NAD+  (cytosol)
   Evidence: PMID 11744399 Closed in the default model.

47. L-Dopachrome Decarboxylation (MAR12012)
   H+ + L-dopachrome -> CO2 + dopaminochrome  (cytosol)
   Evidence: PMID 23683503 Closed in the default model.

48. Tyrosinase: 5, 6-Dihydroxyindole Oxygen Oxidoreductase (MAR12024), EC 1.14.18.1
   2 dopaminochrome + O2 -> 2 H2O + 2 indole-5,6-quinone  (cytosol)
   Genes: TYR
   Evidence: PMID 24548101 Closed in the default model.

49. Leukoaminochrome Autoxidation (MAR12019)
   leukoaminochrome + O2 -> H2O2 + 2,3-Dihydro-1H-Indole-5,6-Dione  (cytosol)
   Evidence: PMID 22966478 Closed in the default model.

50. Dt-Diaphorase: NADP Quinone Oxireductase (MAR12020)
   H+ + NADPH + 2,3-Dihydro-1H-Indole-5,6-Dione -> leukoaminochrome + NADP+  (cytosol)
   Genes: NQO1
   Evidence: PMID 22966478 Closed in the default model.

51. Dt-Diaphorase: NAD Quinone Oxireductase (MAR12021)
   H+ + NADH + 2,3-Dihydro-1H-Indole-5,6-Dione -> leukoaminochrome + NAD+  (cytosol)
   Genes: NQO1
   Evidence: PMID 22966478 Closed in the default model.

52. 2, 3-Dihydro-1H-Indole-5, 6-Dione Tautomerization (MAR12022)
   2,3-Dihydro-1H-Indole-5,6-Dione -> dopaminochrome  (cytosol) Closed in the default model.

53. 2, 3-Dihydro-1H-Indole-5, 6-Dione Glutathione Conjugation (MAR12023), EC 2.5.1.18
   GSH + 2,3-Dihydro-1H-Indole-5,6-Dione -> 4-S-Glutathionyl-5,6-Dihydroxyindoline  (cytosol)
   Genes: GSTM2
   Evidence: PMID 24548101 Closed in the default model.